One subsystem of Path2Models BMID000000141341, a genome-scale metabolic model of Bordetella parapertussis (strain 12822 / ATCC BAA-587 / NCTC 13253): 6 reactions and 11 genes.
The model assigns no subsystems; reactions are grouped by the KEGG pathway of their KEGG reaction, so a group may be only a fragment of its pathway. Arrows are two-way because the pipeline did not curate directions.

1. R07899, EC 2.3.1.16
   CoA + OPC4-3-ketoacyl-CoA <=> acetyl-CoA(4-) + jasmonoyl-CoA  (intracellular)
   Genes: BPP2340 or BPP2569 or MetaCyc_BPP2340_MONOMER or MetaCyc_BPP2344_MONOMER
   KEGG R07899

2. R07895, EC 2.3.1.16
   CoA + OPC6-3-ketoacyl-CoA <=> acetyl-CoA(4-) + OPC4-CoA  (intracellular)
   Genes: BPP2340 or BPP2569 or MetaCyc_BPP2340_MONOMER or MetaCyc_BPP2344_MONOMER
   KEGG R07895

3. R07891, EC 2.3.1.16
   CoA + OPC8-3-ketoacyl-CoA <=> acetyl-CoA(4-) + OPC6-CoA  (intracellular)
   Genes: BPP2340 or BPP2569 or MetaCyc_BPP2340_MONOMER or MetaCyc_BPP2344_MONOMER
   KEGG R07891

4. R07893, EC 4.2.1.17, 4.2.1.74
   H2O + OPC6-trans-2-enoyl-CoA <=> OPC6-3-hydroxyacyl-CoA  (intracellular)
   Genes: MetaCyc_BPP1679_MONOMER or MetaCyc_BPP3810_MONOMER or MetaCyc_BPP2013_MONOMER or MetaCyc_BPP4217_MONOMER or MetaCyc_BPP2343_MONOMER or MetaCyc_BPP2725_MONOMER or MetaCyc_BPP2727_MONOMER
   KEGG R07893

5. R07897, EC 4.2.1.17, 4.2.1.74
   H2O + OPC4-trans-2-enoyl-CoA <=> OPC4-3-hydroxyacyl-CoA  (intracellular)
   Genes: MetaCyc_BPP1679_MONOMER or MetaCyc_BPP3810_MONOMER or MetaCyc_BPP2013_MONOMER or MetaCyc_BPP4217_MONOMER or MetaCyc_BPP2343_MONOMER or MetaCyc_BPP2725_MONOMER or MetaCyc_BPP2727_MONOMER
   KEGG R07897

6. R07889, EC 4.2.1.17, 4.2.1.74
   H2O + OPC8-trans-2-enoyl-CoA <=> OPC8-3-hydroxyacyl-CoA  (intracellular)
   Genes: MetaCyc_BPP1679_MONOMER or MetaCyc_BPP3810_MONOMER or MetaCyc_BPP2013_MONOMER or MetaCyc_BPP4217_MONOMER or MetaCyc_BPP2343_MONOMER or MetaCyc_BPP2725_MONOMER or MetaCyc_BPP2727_MONOMER
   KEGG R07889

Genes: BPP2340, BPP2569, MetaCyc_BPP2340_MONOMER, MetaCyc_BPP2344_MONOMER, MetaCyc_BPP1679_MONOMER, MetaCyc_BPP3810_MONOMER, MetaCyc_BPP2013_MONOMER, MetaCyc_BPP4217_MONOMER, MetaCyc_BPP2343_MONOMER, MetaCyc_BPP2725_MONOMER, MetaCyc_BPP2727_MONOMER

Subsystem: alpha-Linolenic acid metabolism